One subsystem of ecoli (jotech/gapseq), a genome-scale metabolic model of an organism or community that the file does not name: 23 reactions and 21 genes.

- ATP + Acetate <=> ADP + Acetylphosphate in the cytosol. ATP:acetate phosphotransferase (EC 2.7.2.1), encoded by NP_416363.1 or NP_416799.1 or NP_416955.1 or NP_416956.1 or NP_417585.2.
- Phosphate + Acetyl-CoA <=> CoA + Acetylphosphate in the cytosol. acetyl-CoA:phosphate acetyltransferase (EC 2.3.1.8), encoded by NP_416800.1 or NP_416953.1.
- NAD + Ethanol <=> H+ + NADH + Acetaldehyde in the cytosol. Ethanol:NAD+ oxidoreductase (EC 1.1.1.1), encoded by NP_414890.1 or NP_415141.1 or NP_415757.1 or NP_415995.4 or NP_416948.4 or NP_417279.2 or YP_026233.1.
- NAD + CoA + Acetaldehyde <=> H+ + NADH + Acetyl-CoA in the cytosol. acetaldehyde:NAD+ oxidoreductase (CoA-acetylating) (EC 1.2.1.10), encoded by NP_414885.1 or NP_415757.1 or NP_416950.1.
- NAD + Glycerol <=> H+ + NADH + D-Glyceraldehyde in the cytosol. Glycerol:NAD+ oxidoreductase (EC 1.1.1.1), encoded by NP_414743.1 or NP_414890.1 or NP_414953.2 or NP_415141.1 or NP_415757.1 or NP_415995.4 or NP_416295.1 or NP_416948.4 or NP_417279.2 or NP_417474.1 or NP_417485.4 or YP_026233.1.
- NAD + CoA + Butanal <=> H+ + NADH + Butyryl-CoA in the cytosol. butanal:NAD+ oxidoreductase (CoA-acylating) (EC 1.2.1.10), encoded by NP_414885.1 or NP_415757.1 or NP_416950.1.
- ATP + Propionate <=> ADP + Propionyl phosphate in the cytosol. ATP:propanoate phosphotransferase (EC 2.7.2.15, 2.7.2.1), encoded by NP_416363.1 or NP_416799.1 or NP_416955.1 or NP_416956.1 or NP_417585.2.
- NAD + Retinol <=> H+ + NADH + Retinal in the cytosol. Retinol:NAD+ oxidoreductase (EC 1.1.1.1), encoded by NP_414890.1 or NP_415141.1 or NP_415757.1 or NP_415995.4 or NP_416948.4 or NP_417279.2 or YP_026233.1.
- NADH + Mevaldate => NAD + Mevalonic acid in the cytosol. (R)-Mevalonate:NAD+ oxidoreductase (EC 1.1.1.1), encoded by NP_414890.1 or NP_415141.1 or NP_415757.1 or NP_415995.4 or NP_416948.4 or NP_417279.2 or YP_026233.1.
- H+ + NADH + Propanal <=> NAD + Optal in the cytosol. Propane-1,3-diol:NAD+ 1-oxidoreductase (EC 1.1.1.1), encoded by NP_414890.1 or NP_415141.1 or NP_415757.1 or NP_415995.4 or NP_416948.4 or NP_417279.2 or YP_026233.1.
- NAD + 2-phenylethanol <=> H+ + NADH + alpha-Tolualdehyde in the cytosol. Phenylethylalcohol:NAD+ oxidoreductase (EC 1.1.1.1), encoded by NP_414890.1 or NP_415141.1 or NP_415757.1 or NP_415995.4 or NP_416948.4 or NP_417279.2 or YP_026233.1.
- NAD + Tyrosol <=> H+ + NADH + 4-Hydroxyphenylacetaldehyde in the cytosol. 4-Hydroxyphenylethanol:NAD+ oxidoreductase (EC 1.1.1.1), encoded by NP_414890.1 or NP_415141.1 or NP_415757.1 or NP_415995.4 or NP_416948.4 or NP_417279.2 or YP_026233.1.
- NAD + 5beta-Cholestane-3alpha,7alpha,26-triol <=> H+ + NADH + 3alpha,7alpha-Dihydroxy-5beta-cholestan-26-al in the cytosol. rxn03282 (EC 1.1.1.1), encoded by NP_414890.1 or NP_415141.1 or NP_415757.1 or NP_415995.4 or NP_416948.4 or NP_417279.2 or YP_026233.1.
- NAD + 3,4-Dihydroxyphenylethyleneglycol <=> H+ + NADH + 3,4-Dihydroxymandelaldehyde in the cytosol. 3,4-Dihydroxyphenylethyleneglycol:NAD+ oxidoreductase (EC 1.1.1.1), encoded by NP_414890.1 or NP_415141.1 or NP_415757.1 or NP_415995.4 or NP_416948.4 or NP_417279.2 or YP_026233.1.
- NAD + Isoamyl alcohol <=> H+ + NADH + 3-Methylbutanal in the cytosol. 3-Methylbutanol:NAD(P) oxidoreductase (EC 1.1.1.1), encoded by NP_414890.1 or NP_415141.1 or NP_415757.1 or NP_415995.4 or NP_416948.4 or NP_417279.2 or YP_026233.1.
- NAD + 1-Naphthalenemethanol <=> H+ + NADH + 1-Naphthaldehyde in the cytosol. 1-hydroxymethylnaphthalene:NAD+ oxidoreductase (EC 1.1.1.1), encoded by NP_414890.1 or NP_415141.1 or NP_415757.1 or NP_415995.4 or NP_416948.4 or NP_417279.2 or YP_026233.1.
- NAD + (2-Naphthyl)methanol <=> H+ + NADH + 2-Naphthaldehyde in the cytosol. (2-naphthyl)methanol:NAD+ oxidoreductase (EC 1.1.1.1), encoded by NP_414890.1 or NP_415141.1 or NP_415757.1 or NP_415995.4 or NP_416948.4 or NP_417279.2 or YP_026233.1.
- H+ + NADH + Chloral hydrate => H2O + NAD + Trichloroethanol in the cytosol. Trichloroethanol:NAD+ oxidoreductase (EC 1.1.1.1), encoded by NP_414890.1 or NP_415141.1 or NP_415757.1 or NP_415995.4 or NP_416948.4 or NP_417279.2 or YP_026233.1.
- H+ + NADH + Aldophosphamide <=> NAD + Alcophosphamide in the cytosol. alcophosphamide:NAD+ oxidoreductase (EC 1.1.1.1), encoded by NP_414890.1 or NP_415141.1 or NP_415757.1 or NP_415995.4 or NP_416948.4 or NP_417279.2 or YP_026233.1.
- NAD + 2-Phenyl-1,3-propanediol monocarbamate <=> H+ + NADH + 3-Carbamoyl-2-phenylpropionaldehyde in the cytosol. 2-phenyl-1,3-propanediol monocarbamate:NAD+ oxidoreductase (EC 1.1.1.1), encoded by NP_414890.1 or NP_415141.1 or NP_415757.1 or NP_415995.4 or NP_416948.4 or NP_417279.2 or YP_026233.1.
- NAD + 4-Hydroxy-5-phenyltetrahydro-1,3-oxazin-2-one <=> H+ + NADH + 5-Phenyl-1,3-oxazinane-2,4-dione in the cytosol. 4-hydroxy-5-phenyltetrahydro-1,3-oxazin-2-one:NAD+ oxidoreductase (EC 1.1.1.1), encoded by NP_414890.1 or NP_415141.1 or NP_415757.1 or NP_415995.4 or NP_416948.4 or NP_417279.2 or YP_026233.1.
- NAD + trans-3-Chloro-2-propene-1-ol <=> H+ + NADH + 3-Chloroallyl aldehyde in the cytosol. trans-3-Chloro-2-propene-1-ol:NAD+ oxidoreductase (EC 1.1.1.1), encoded by NP_414890.1 or NP_415141.1 or NP_415757.1 or NP_415995.4 or NP_416948.4 or NP_417279.2 or YP_026233.1.
- NAD + cis-3-Chloro-2-propene-1-ol <=> H+ + NADH + cis-3-Chloroallyl aldehyde in the cytosol. cis-3-Chloro-2-propene-1-ol:NAD+ oxidoreductase (EC 1.1.1.1), encoded by NP_414890.1 or NP_415141.1 or NP_415757.1 or NP_415995.4 or NP_416948.4 or NP_417279.2 or YP_026233.1.

Genes: NP_414885.1, NP_415757.1, NP_416950.1, NP_416800.1, NP_416953.1, NP_416363.1, NP_416799.1, NP_416955.1, NP_416956.1, NP_417585.2, NP_414890.1, NP_415141.1, NP_415995.4, NP_416948.4, NP_417279.2, YP_026233.1, NP_414743.1, NP_414953.2, NP_416295.1, NP_417474.1, NP_417485.4

Subsystem: acetylene degradation